AGORA2 Streptococcus agalactiae STIR CD 09: Transport, extracellular (part 1 of 3)
Organism: Streptococcus agalactiae STIR CD 09
460 reactions and 129 genes.

- 1-hydroxy S-ibuprofen-glucuronide [extracellular space] → 1-hydroxy S-ibuprofen-glucuronide [cytosol]. Transport of D-Glucuronate (in),1-hydroxy S-ibuprofen-glucuronide, encoded by 1154846.3.1047_58.peg.
- 1-hydroxy S-ibuprofen [cytosol] → 1-hydroxy S-ibuprofen [extracellular space]. beta-glucuronidase reaction product export,1-hydroxy S-ibuprofen, no gene assigned.
- 1-OH-midazolam-glucuronide [extracellular space] → 1-OH-midazolam-glucuronide [cytosol]. transport of D-Glucuronate 1-OH-midazolam-glucuronide, encoded by 1154846.3.1047_58.peg.
- 1-OH-midazolam [cytosol] → 1-OH-midazolam [extracellular space]. beta-glucuronidase reaction product export 1-OH-midazolam, no gene assigned.
- 2-hydroxy-atorvastatin-acyl-glucuronide [extracellular space] → 2-hydroxy-atorvastatin-acyl-glucuronide [cytosol]. transport of D-Glucuronate 2-hydroxy-atorvastatin-acyl-glucuronide, encoded by 1154846.3.1047_58.peg.
- 2-hydroxy-atorvastatin-acid / ortho-hydroxy-atorvastatin acid [cytosol] → 2-hydroxy-atorvastatin-acid / ortho-hydroxy-atorvastatin acid [extracellular space]. beta-glucuronidase reaction product export 2-hydroxy-atorvastatin-acid / ortho-hydroxy-atorvastatin acid, no gene assigned.
- 2-hydroxy-atorvastatin-lactone-glucuronide [extracellular space] → 2-hydroxy-atorvastatin-lactone-glucuronide [cytosol]. transport of D-Glucuronate 2-hydroxy-atorvastatin-lactone-glucuronide, encoded by 1154846.3.1047_58.peg.
- 2-hydroxy-atorvastatin-lactone / ortho-hydroxy-atorvastatin lactone [cytosol] → 2-hydroxy-atorvastatin-lactone / ortho-hydroxy-atorvastatin lactone [extracellular space]. beta-glucuronidase reaction product export 2-hydroxy-atorvastatin-lactone / ortho-hydroxy-atorvastatin lactone, no gene assigned.
- 2-hydroxy S-ibuprofen-glucuronide [extracellular space] → 2-hydroxy S-ibuprofen-glucuronide [cytosol]. Transport of D-Glucuronate (in),2-hydroxy S-ibuprofen-glucuronide, encoded by 1154846.3.1047_58.peg.
- 2-hydroxy-S-ibuprofen [cytosol] → 2-hydroxy-S-ibuprofen [extracellular space]. beta-glucuronidase reaction product export,2-hydroxy-S-ibuprofen, no gene assigned.
- 2-Hydroxy Carbamazepine Glucuronide [extracellular space] → 2-Hydroxy Carbamazepine Glucuronide [cytosol]. transport of D-Glucuronate 2-Hydroxy Carbamazepine Glucuronide, encoded by 1154846.3.1047_58.peg.
- 2-Hydroxycarbamazepine [cytosol] → 2-Hydroxycarbamazepine [extracellular space]. beta-glucuronidase reaction product export 2-Hydroxycarbamazepine, no gene assigned.
- 2-Hydroxymetronidazole Glucuronide [extracellular space] → 2-Hydroxymetronidazole Glucuronide [cytosol]. transport of D-Glucuronate 2-Hydroxymetronidazole Glucuronide, encoded by 1154846.3.1047_58.peg.
- 2-Hydroxymetronidazole [cytosol] → 2-Hydroxymetronidazole [extracellular space]. beta-glucuronidase reaction product export 2-Hydroxymetronidazole, no gene assigned.
- 3-hydroxy S-ibuprofen-glucuronide [extracellular space] → 3-hydroxy S-ibuprofen-glucuronide [cytosol]. Transport of D-Glucuronate (in),3-hydroxy S-ibuprofen-glucuronide, encoded by 1154846.3.1047_58.peg.
- 3-hydroxy S-ibuprofen [cytosol] → 3-hydroxy S-ibuprofen [extracellular space]. beta-glucuronidase reaction product export,3-hydroxy S-ibuprofen, no gene assigned.
- 3-methoxy-acetaminophen [cytosol] → 3-methoxy-acetaminophen [extracellular space]. beta-glucuronidase reaction product export 3-methoxy-acetaminophen, no gene assigned.
- 3-Hydroxy Carbamazepine Glucuronide [extracellular space] → 3-Hydroxy Carbamazepine Glucuronide [cytosol]. transport of D-Glucuronate 3-Hydroxy Carbamazepine Glucuronide, encoded by 1154846.3.1047_58.peg.
- 3-Hydroxycarbamazepine [cytosol] → 3-Hydroxycarbamazepine [extracellular space]. beta-glucuronidase reaction product export 3-Hydroxycarbamazepine, no gene assigned.
- 3-Hydroxydesloratadine Glucuronide [extracellular space] → 3-Hydroxydesloratadine Glucuronide [cytosol]. transport of D-Glucuronate 3-Hydroxydesloratadine Glucuronide, encoded by 1154846.3.1047_58.peg.
- 3-Hydroxydesloratadine [cytosol] → 3-Hydroxydesloratadine [extracellular space]. beta-glucuronidase reaction product export 3-Hydroxydesloratadine, no gene assigned.
- 3-Hydroxy N-Desethylamiodarone Glucuronide (3-Hydroxy_MDEA_Glc) (M15) [extracellular space] → 3-Hydroxy N-Desethylamiodarone Glucuronide (3-Hydroxy_MDEA_Glc) (M15) [cytosol]. transport of D-Glucuronate 3-Hydroxy N-Desethylamiodarone Glucuronide (3-Hydroxy_MDEA_Glc) (M15), encoded by 1154846.3.1047_58.peg.
- 3-Hydroxy N-Desethylamiodarone (3-Hydroxy_MDEA) (M8) [cytosol] → 3-Hydroxy N-Desethylamiodarone (3-Hydroxy_MDEA) (M8) [extracellular space]. beta-glucuronidase reaction product export 3-Hydroxy N-Desethylamiodarone (3-Hydroxy_MDEA) (M8), no gene assigned.
- 3-Hydroxymorphinan O-Glucuronide [extracellular space] → 3-Hydroxymorphinan O-Glucuronide [cytosol]. transport of D-Glucuronate 3-Hydroxymorphinan O-Glucuronide, encoded by 1154846.3.1047_58.peg.
- 3-Hydroxymorphinan [cytosol] → 3-Hydroxymorphinan [extracellular space]. beta-glucuronidase reaction product export 3-Hydroxymorphinan, no gene assigned.
- 4-Dehydroxytempol 1-O-Glucuronide [extracellular space] → 4-Dehydroxytempol 1-O-Glucuronide [cytosol]. transport of D-Glucuronate 4-Dehydroxytempol 1-O-Glucuronide, encoded by 1154846.3.1047_58.peg.
- 4-Dehydroxytempol [cytosol] → 4-Dehydroxytempol [extracellular space]. beta-glucuronidase reaction product export 4-Dehydroxytempol, no gene assigned.
- 4-OH-midazolam-glucuronide [extracellular space] → 4-OH-midazolam-glucuronide [cytosol]. transport of D-Glucuronate 4-OH-midazolam-glucuronide, encoded by 1154846.3.1047_58.peg.
- 4-OH-midazolam [cytosol] → 4-OH-midazolam [extracellular space]. beta-glucuronidase reaction product export 4-OH-midazolam, no gene assigned.
- 4-Hydroxydiclofenac Glucuronide [extracellular space] → 4-Hydroxydiclofenac Glucuronide [cytosol]. transport of D-Glucuronate 4-Hydroxydiclofenac Glucuronide, encoded by 1154846.3.1047_58.peg.
- 4-Hydroxydiclofenac [cytosol] → 4-Hydroxydiclofenac [extracellular space]. beta-glucuronidase reaction product export 4-Hydroxydiclofenac, no gene assigned.
- 4-Hydroxybenzyl Ketoprofen Glucuronide [extracellular space] → 4-Hydroxybenzyl Ketoprofen Glucuronide [cytosol]. transport of D-Glucuronate 4-Hydroxybenzyl Ketoprofen Glucuronide, encoded by 1154846.3.1047_58.peg.
- 4-Hydroxybenzyl Ketoprofen [cytosol] → 4-Hydroxybenzyl Ketoprofen [extracellular space]. beta-glucuronidase reaction product export 4-Hydroxybenzyl Ketoprofen, no gene assigned.
- 4-Hydroxy Levamisole Glucuronide [extracellular space] → 4-Hydroxy Levamisole Glucuronide [cytosol]. transport of D-Glucuronate 4-Hydroxy Levamisole Glucuronide, encoded by 1154846.3.1047_58.peg.
- 4-Hydroxy Levamisole (M1) [cytosol] → 4-Hydroxy Levamisole (M1) [extracellular space]. beta-glucuronidase reaction product export 4-Hydroxy Levamisole (M1), no gene assigned.
- 4-Hydroxymethamphetamine Glucuronide [extracellular space] → 4-Hydroxymethamphetamine Glucuronide [cytosol]. transport of D-Glucuronate 4-Hydroxymethamphetamine Glucuronide, encoded by 1154846.3.1047_58.peg.
- 4-Hydroxymethamphetamine [cytosol] → 4-Hydroxymethamphetamine [extracellular space]. beta-glucuronidase reaction product export 4-Hydroxymethamphetamine, no gene assigned.
- 4-Hydroxypropranolol Glucuronide [extracellular space] → 4-Hydroxypropranolol Glucuronide [cytosol]. transport of D-Glucuronate 4-Hydroxypropranolol Glucuronide, encoded by 1154846.3.1047_58.peg.
- 4-Hydroxypropanolol [cytosol] → 4-Hydroxypropanolol [extracellular space]. beta-glucuronidase reaction product export 4-Hydroxypropanolol, no gene assigned.
- 4-Hydroxy Triazolam Glucuronide [extracellular space] → 4-Hydroxy Triazolam Glucuronide [cytosol]. transport of D-Glucuronate 4-Hydroxy Triazolam Glucuronide, encoded by 1154846.3.1047_58.peg.
- 4-Hydroxytriazolam [cytosol] → 4-Hydroxytriazolam [extracellular space]. beta-glucuronidase reaction product export 4-Hydroxytriazolam, no gene assigned.
- 4-Hydroxyvoriconazole Glucuronide [extracellular space] → 4-Hydroxyvoriconazole Glucuronide [cytosol]. transport of D-Glucuronate 4-Hydroxyvoriconazole Glucuronide, encoded by 1154846.3.1047_58.peg.
- 4-Hydroxyvoriconazole [cytosol] → 4-Hydroxyvoriconazole [extracellular space]. beta-glucuronidase reaction product export 4-Hydroxyvoriconazole, no gene assigned.
- 5-hydroxy-fluvastatin-glucuronide [extracellular space] → 5-hydroxy-fluvastatin-glucuronide [cytosol]. transport of D-Glucuronate 5-hydroxy-fluvastatin-glucuronide, encoded by 1154846.3.1047_58.peg.
- 5-hydroxy-fluvastatin [cytosol] → 5-hydroxy-fluvastatin [extracellular space]. beta-glucuronidase reaction product export 5-hydroxy-fluvastatin, no gene assigned.
- 5-Hydroxy-Sulfapyridine-O-Glucuronide [extracellular space] → 5-Hydroxy-Sulfapyridine-O-Glucuronide [cytosol]. transport of D-Glucuronate 5-Hydroxy-Sulfapyridine-O-Glucuronide, encoded by 1154846.3.1047_58.peg.
- 5-Hydroxy-Sulfapyridine [cytosol] → 5-Hydroxy-Sulfapyridine [extracellular space]. beta-glucuronidase reaction product export 5-Hydroxy-Sulfapyridine, no gene assigned.
- 6-beta-OH-gliclazide-glucuronide [extracellular space] → 6-beta-OH-gliclazide-glucuronide [cytosol]. transport of D-Glucuronate 6-beta-OH-gliclazide-glucuronide, encoded by 1154846.3.1047_58.peg.
- 6-beta-OH-gliclazide [cytosol] → 6-beta-OH-gliclazide [extracellular space]. beta-glucuronidase reaction product export 6-beta-OH-gliclazide, no gene assigned.
- 6-hydroxy-fluvastatin-glucuronide [extracellular space] → 6-hydroxy-fluvastatin-glucuronide [cytosol]. transport of D-Glucuronate 6-hydroxy-fluvastatin-glucuronide, encoded by 1154846.3.1047_58.peg.
- 6-hydroxy-fluvastatin [cytosol] → 6-hydroxy-fluvastatin [extracellular space]. beta-glucuronidase reaction product export 6-hydroxy-fluvastatin, no gene assigned.
- 7-beta-OH-gliclazide-glucuronide [extracellular space] → 7-beta-OH-gliclazide-glucuronide [cytosol]. Transport of D-Glucuronate (in),7-beta-OH-gliclazide-glucuronide, encoded by 1154846.3.1047_58.peg.
- 7-beta-OH-gliclazide [cytosol] → 7-beta-OH-gliclazide [extracellular space]. beta-glucuronidase reaction product export,7-beta-OH-gliclazide, no gene assigned.
- 7-hydroxy-Efavirenz Glucuronide [extracellular space] → 7-hydroxy-Efavirenz Glucuronide [cytosol]. transport of D-Glucuronate 7-hydroxy-Efavirenz Glucuronide, encoded by 1154846.3.1047_58.peg.
- 7-hydroxy-Efavirenz [cytosol] → 7-hydroxy-Efavirenz [extracellular space]. beta-glucuronidase reaction product export 7-hydroxy-Efavirenz, no gene assigned.
- 8,14-Dihydroxyefavirenz Glucuronide [extracellular space] → 8,14-Dihydroxyefavirenz Glucuronide [cytosol]. transport of D-Glucuronate 8 14-Dihydroxyefavirenz Glucuronide, encoded by 1154846.3.1047_58.peg.
- 8,14-Dihydroxyefavirenz [cytosol] → 8,14-Dihydroxyefavirenz [extracellular space]. beta-glucuronidase reaction product export 8 14-Dihydroxyefavirenz, no gene assigned.
- 8-hydroxy-Efavirenz Glucuronide [extracellular space] → 8-hydroxy-Efavirenz Glucuronide [cytosol]. transport of D-Glucuronate 8-hydroxy-Efavirenz Glucuronide, encoded by 1154846.3.1047_58.peg.
- 8-hydroxy-Efavirenz [cytosol] → 8-hydroxy-Efavirenz [extracellular space]. beta-glucuronidase reaction product export 8-hydroxy-Efavirenz, no gene assigned.
- Acetaldehyde [extracellular space] ⇌ Acetaldehyde [cytosol]. Acetaldehyde Reversible Transport, no gene assigned.
- N-acetyl-D-glucosamine [extracellular space] + H+ [extracellular space] → N-acetyl-D-glucosamine [cytosol] + H+ [cytosol]. N-acetylglucosamine transport via proton symport irreversible, no gene assigned.
- N-acetyl-D-glucosamine [extracellular space] + Phosphoenolpyruvate [cytosol] → N-acetyl-D-glucosamine 6-phosphate(2-) [cytosol] + Pyruvate [cytosol]. N-Acetyl-D-glucosamine transport via PEP:Pyr PTS (EC 2.7.1.69), encoded by unknown genes and SAG0122_RS110790.
- Acetaminophen glucuronide [extracellular space] → Acetaminophen glucuronide [cytosol]. transport of D-Glucuronate Acetaminophen glucuronide, encoded by 1154846.3.1047_58.peg.
- Acetaminophen Glucuronide [extracellular space] → Acetaminophen Glucuronide [cytosol]. transport of D-Glucuronate Acetaminophen Glucuronide, encoded by 1154846.3.1047_58.peg.
- acetaminophen/ paracetamol [cytosol] → acetaminophen/ paracetamol [extracellular space]. beta-glucuronidase reaction product export Acetaminophen, no gene assigned.
- N-acetylneuraminate [extracellular space] + ATP [cytosol] + H2O [cytosol] → N-acetylneuraminate [cytosol] + ADP [cytosol] + H+ [cytosol] + phosphate [cytosol]. N-acetylneuraminic acid uptake via ABC transporter, no gene assigned.
- (R)-Acetoin [extracellular space] ⇌ (R)-Acetoin [cytosol]. R acetoin diffusion, no gene assigned.
- Acetyl 4-Aminobenzoylglycine Glucuronide [extracellular space] → Acetyl 4-Aminobenzoylglycine Glucuronide [cytosol]. transport of D-Glucuronate Acetyl 4-Aminobenzoylglycine Glucuronide, encoded by 1154846.3.1047_58.peg.
- Acetyl 4-Aminobenzoylglycine [cytosol] → Acetyl 4-Aminobenzoylglycine [extracellular space]. beta-glucuronidase reaction product export Acetyl 4-Aminobenzoylglycine, no gene assigned.
- Acetate [extracellular space] ⇌ Acetate [cytosol]. acetate transporter, no gene assigned.
- Adenosylcobalamin [extracellular space] + ATP [cytosol] + H2O [cytosol] → Adenosylcobalamin [cytosol] + ADP [cytosol] + H+ [cytosol] + phosphate [cytosol]. Adenosylcobalamin transport via ABC system, encoded by 1154846.3.737_58.peg.
- L-alanyl-L-aspartate [extracellular space] + ATP [cytosol] + H2O [cytosol] → ADP [cytosol] + L-alanyl-L-aspartate [cytosol] + H+ [cytosol] + phosphate [cytosol]. L-alanyl-L-aspartate transport via ABC system, encoded by SAG0122_RS113505 or (SAG0122_RS113495 or SAG0122_RS116840) or (SAG0122_RS113500 or SAG0122_RS116845) or SAG0122_RS113485.
- L-alanyl-L-glutamine [extracellular space] + ATP [cytosol] + H2O [cytosol] → ADP [cytosol] + L-alanyl-L-glutamine [cytosol] + H+ [cytosol] + phosphate [cytosol]. L-alanyl-L-glutamine transport via ABC system, encoded by SAG0122_RS113505 or (SAG0122_RS113495 or SAG0122_RS116840) or (SAG0122_RS116845 or SAG0122_RS113500) or SAG0122_RS113485.
- L-alanyl-L-glutamate [extracellular space] + ATP [cytosol] + H2O [cytosol] → ADP [cytosol] + L-alanyl-L-glutamate [cytosol] + H+ [cytosol] + phosphate [cytosol]. L-alanyl-L-glutamate transport via ABC system, encoded by SAG0122_RS113505 or (SAG0122_RS116840 or SAG0122_RS113495) or (SAG0122_RS116845 or SAG0122_RS113500) or SAG0122_RS113485.
- L-alanylglycine [extracellular space] + ATP [cytosol] + H2O [cytosol] → ADP [cytosol] + L-alanylglycine [cytosol] + H+ [cytosol] + phosphate [cytosol]. L-alanylglycine transport via ABC system, encoded by SAG0122_RS113505 or (SAG0122_RS113495 or SAG0122_RS116840) or (SAG0122_RS113500 or SAG0122_RS116845) or SAG0122_RS113485.
- L-alanyl-L-histidine [extracellular space] + ATP [cytosol] + H2O [cytosol] → ADP [cytosol] + L-alanyl-L-histidine [cytosol] + H+ [cytosol] + phosphate [cytosol]. L-alanyl-L-histidine transport via ABC system, encoded by SAG0122_RS113505 or (SAG0122_RS116840 or SAG0122_RS113495) or (SAG0122_RS116845 or SAG0122_RS113500) or SAG0122_RS113485.
- L-alanyl-L-leucine [extracellular space] + ATP [cytosol] + H2O [cytosol] → ADP [cytosol] + L-alanyl-L-leucine [cytosol] + H+ [cytosol] + phosphate [cytosol]. L-alanyl-L-leucine transport via ABC system, encoded by SAG0122_RS113505 or (SAG0122_RS116840 or SAG0122_RS113495) or (SAG0122_RS113500 or SAG0122_RS116845) or SAG0122_RS113485.
- L-alanyl-L-threonine [extracellular space] + ATP [cytosol] + H2O [cytosol] → ADP [cytosol] + L-alanyl-L-threonine [cytosol] + H+ [cytosol] + phosphate [cytosol]. L-alanyl-L-threonine transport via ABC system, encoded by SAG0122_RS113505 or (SAG0122_RS116840 or SAG0122_RS113495) or (SAG0122_RS113500 or SAG0122_RS116845) or SAG0122_RS113485.
- L-alanine [extracellular space] + H+ [extracellular space] ⇌ L-alanine [cytosol] + H+ [cytosol]. L-Alanine Reversible Transport via Proton Symport, no gene assigned.
- 4-Hydroxyalprazolam Glucuronide [extracellular space] → 4-Hydroxyalprazolam Glucuronide [cytosol]. transport of D-Glucuronate 4-Hydroxyalprazolam Glucuronide, encoded by 1154846.3.1047_58.peg.
- 4-Hydroxyalprazolam [cytosol] → 4-Hydroxyalprazolam [extracellular space]. beta-glucuronidase reaction product export 4-Hydroxyalprazolam, no gene assigned.
- Alpha-Hydroxyalprazolam Glucuronide [extracellular space] → Alpha-Hydroxyalprazolam Glucuronide [cytosol]. transport of D-Glucuronate Alpha-Hydroxyalprazolam Glucuronide, encoded by 1154846.3.1047_58.peg.
- Alpha-Hydroxyalprazolam [cytosol] → Alpha-Hydroxyalprazolam [extracellular space]. beta-glucuronidase reaction product export Alpha-Hydroxyalprazolam, no gene assigned.
- Desmethylalfentanil Glucuronide (AM14 Glucuronide) [extracellular space] → Desmethylalfentanil Glucuronide (AM14 Glucuronide) [cytosol]. transport of D-Glucuronate Desmethylalfentanil Glucuronide (AM14 Glucuronide), encoded by 1154846.3.1047_58.peg.
- Desmethylalfentanil (AM14) [cytosol] → Desmethylalfentanil (AM14) [extracellular space]. beta-glucuronidase reaction product export Desmethylalfentanil (AM14), no gene assigned.
- AM1c (cyclosporine) [cytosol] → AM1c (cyclosporine) [extracellular space]. beta-glucuronidase reaction product export AM1c (cyclosporine), no gene assigned.
- AM1c-glucuronide (cyclosporine) [extracellular space] → AM1c-glucuronide (cyclosporine) [cytosol]. transport of D-Glucuronate AM1c-glucuronide (cyclosporine), encoded by 1154846.3.1047_58.peg.
- N-(4-Hydroxyphenyl)Propanamide Glucuronide (AM5 Glucuronide) [extracellular space] → N-(4-Hydroxyphenyl)Propanamide Glucuronide (AM5 Glucuronide) [cytosol]. transport of D-Glucuronate N-(4-Hydroxyphenyl)Propanamide Glucuronide (AM5 Glucuronide), encoded by 1154846.3.1047_58.peg.
- N-(4-Hydroxyphenyl)Propanamide (AM5) [cytosol] → N-(4-Hydroxyphenyl)Propanamide (AM5) [extracellular space]. beta-glucuronidase reaction product export N-(4-Hydroxyphenyl)Propanamide (AM5), no gene assigned.
- Desmethylnoralfentanil Glucuronide (AM6 Glucuronide) [extracellular space] → Desmethylnoralfentanil Glucuronide (AM6 Glucuronide) [cytosol]. transport of D-Glucuronate Desmethylnoralfentanil Glucuronide (AM6 Glucuronide), encoded by 1154846.3.1047_58.peg.
- Desmethylnoralfentanil (AM6) [cytosol] → Desmethylnoralfentanil (AM6) [extracellular space]. beta-glucuronidase reaction product export Desmethylnoralfentanil (AM6), no gene assigned.
- Carboxylamiodarone Glucuronide (M19) [extracellular space] → Carboxylamiodarone Glucuronide (M19) [cytosol]. transport of D-Glucuronate Carboxylamiodarone Glucuronide (M19), encoded by 1154846.3.1047_58.peg.
- Carboxylamiodarone (M12) [cytosol] → Carboxylamiodarone (M12) [extracellular space]. beta-glucuronidase reaction product export Carboxylamiodarone (M12), no gene assigned.
- Amiodarone Glucuronide (M16) [extracellular space] → Amiodarone Glucuronide (M16) [cytosol]. transport of D-Glucuronate Amiodarone Glucuronide (M16), encoded by 1154846.3.1047_58.peg.
- Amiodarone [cytosol] → Amiodarone [extracellular space]. beta-glucuronidase reaction product export Amiodarone, no gene assigned.
- Amantadine M6 Glucuronide [extracellular space] → Amantadine M6 Glucuronide [cytosol]. transport of D-Glucuronate Amantadine M6 Glucuronide, encoded by 1154846.3.1047_58.peg.
- Oxidation Product Of M3 M6 [cytosol] → Oxidation Product Of M3 M6 [extracellular space]. beta-glucuronidase reaction product export Oxidation Product Of M3 M6, no gene assigned.
- 4-Aminobenzoylglycine Glucuronide [extracellular space] → 4-Aminobenzoylglycine Glucuronide [cytosol]. transport of D-Glucuronate 4-Aminobenzoylglycine Glucuronide, encoded by 1154846.3.1047_58.peg.
- 4-Aminobenzoylglycine [cytosol] → 4-Aminobenzoylglycine [extracellular space]. beta-glucuronidase reaction product export 4-Aminobenzoylglycine, no gene assigned.
- Arbutin [extracellular space] + Phosphoenolpyruvate [cytosol] → Arbutin 6-phosphate [cytosol] + Pyruvate [cytosol]. arbutin transport via PEP:Pyr PTS, encoded by SAG0122_RS110790 and (SAG0122_RS113590 or SAG0122_RS113840) and (SAG0122_RS113840 or SAG0122_RS113590) and unknown gene and (SAG0122_RS113840 or SAG0122_RS113590).
- L-arabinose [extracellular space] + ATP [cytosol] + H2O [cytosol] → ADP [cytosol] + L-arabinose [cytosol] + H+ [cytosol] + phosphate [cytosol]. L-arabinose transport via ABC system (EC 3.6.3.17), encoded by unknown genes and SAG0122_RS114845) or SAG0122_RS112350.
- L-arginine [extracellular space] + ATP [cytosol] + H2O [cytosol] → ADP [cytosol] + L-arginine [cytosol] + H+ [cytosol] + phosphate [cytosol]. L-arginine transport via ABC system (EC 3.6.3.21), encoded by 1154846.3.1206_30.peg.
- L-arginine [extracellular space] + Ornithine [cytosol] ⇌ L-arginine [cytosol] + Ornithine [extracellular space]. Y+Lat2 Utilized Transport, encoded by 1154846.3.782.peg or 1154846.3.822.peg.
- L-arginine [extracellular space] + H+ [extracellular space] → L-arginine [cytosol] + H+ [cytosol]. L arginine transport in via proton symport, no gene assigned.
- Arsenobetaine [extracellular space] + ATP [cytosol] + H2O [cytosol] → ADP [cytosol] + Arsenobetaine [cytosol] + H+ [cytosol] + phosphate [cytosol]. arsenobetaine transport in via ABC system, encoded by SAG0122_RS112005 and SAG0122_RS112010 and SAG0122_RS112005.
- Arsenobetaine [extracellular space] + H+ [extracellular space] ⇌ Arsenobetaine [cytosol] + H+ [cytosol]. arsenobetaine transport in via proton symport, encoded by SAG0122_RS115580.
- L-aspartate [extracellular space] + H+ [extracellular space] ⇌ L-aspartate [cytosol] + H+ [cytosol]. L-aspartate reversible transport via proton symport, no gene assigned.
- atorvastatin-acid [cytosol] → atorvastatin-acid [extracellular space]. beta-glucuronidase reaction product export atorvastatin-acid, no gene assigned.
- atorvastatin-acyl-glucuronide / G2 [extracellular space] → atorvastatin-acyl-glucuronide / G2 [cytosol]. transport of D-Glucuronate atorvastatin-acyl-glucuronide / G2, encoded by 1154846.3.1047_58.peg.
- atorvastatin-ether-glucuronide -G1 [extracellular space] → atorvastatin-ether-glucuronide -G1 [cytosol]. transport of D-Glucuronate atorvastatin-ether-glucuronide -G1, encoded by 1154846.3.1047_58.peg.
- atorvastatin-lactone-ether-glucuronide / G3 [extracellular space] → atorvastatin-lactone-ether-glucuronide / G3 [cytosol]. transport of D-Glucuronate atorvastatin-lactone-ether-glucuronide / G3, encoded by 1154846.3.1047_58.peg.
- atorvastatin-lactone [cytosol] → atorvastatin-lactone [extracellular space]. beta-glucuronidase reaction product export atorvastatin-lactone, no gene assigned.
- Bis-(P-Hydroxy-Phenyl)-Pyridyl-2-Methane Glucuronide [extracellular space] → Bis-(P-Hydroxy-Phenyl)-Pyridyl-2-Methane Glucuronide [cytosol]. transport of D-Glucuronate Bis-(P-Hydroxy-Phenyl)-Pyridyl-2-Methane Glucuronide, encoded by 1154846.3.1047_58.peg.
- (Bis-(P-Hydroxyphenyl)-Pyridyl-2-Methane [cytosol] → (Bis-(P-Hydroxyphenyl)-Pyridyl-2-Methane [extracellular space]. beta-glucuronidase reaction product export (Bis-(P-Hydroxyphenyl)-Pyridyl-2-Methane, no gene assigned.
- BILR 355 [cytosol] → BILR 355 [extracellular space]. beta-glucuronidase reaction product export BILR 355, no gene assigned.
- BILR M10 [extracellular space] → BILR M10 [cytosol]. transport of D-Glucuronate BILR M10, encoded by 1154846.3.1047_58.peg.
- BILR M12 [extracellular space] → BILR M12 [cytosol]. transport of D-Glucuronate BILR M12, encoded by 1154846.3.1047_58.peg.
- BILR M14 [cytosol] → BILR M14 [extracellular space]. beta-glucuronidase reaction product export BILR M14, no gene assigned.
- BILR M15 [extracellular space] → BILR M15 [cytosol]. transport of D-Glucuronate BILR M15, encoded by 1154846.3.1047_58.peg.
- BILR M16 [extracellular space] → BILR M16 [cytosol]. transport of D-Glucuronate BILR M16, encoded by 1154846.3.1047_58.peg.
- BILR M7 [cytosol] → BILR M7 [extracellular space]. beta-glucuronidase reaction product export BILR M7, no gene assigned.
- Bosentan Glucuronide [extracellular space] → Bosentan Glucuronide [cytosol]. transport of D-Glucuronate Bosentan Glucuronide, encoded by 1154846.3.1047_58.peg.
- Bosentan [cytosol] → Bosentan [extracellular space]. beta-glucuronidase reaction product export Bosentan, no gene assigned.
- ATP [cytosol] + Biotin [extracellular space] + H2O [cytosol] → ADP [cytosol] + Biotin [cytosol] + H+ [cytosol] + phosphate [cytosol]. Biotin transport via ABC system, encoded by 1154846.3.157_16.peg or 1154846.3.907_16.peg.
- Benzoic Acid Glucuronide [extracellular space] → Benzoic Acid Glucuronide [cytosol]. transport of D-Glucuronate Benzoic acid glucuronide, encoded by 1154846.3.1047_58.peg.
- benzoate [cytosol] → benzoate [extracellular space]. beta-glucuronidase reaction product export Benzoate, no gene assigned.
- S-carboxy ibuprofen glucuronide [extracellular space] → S-carboxy ibuprofen glucuronide [cytosol]. Transport of D-Glucuronate (in),S-carboxy ibuprofen glucuronide, encoded by 1154846.3.1047_58.peg.
- S-carboxy ibuprofen [cytosol] → S-carboxy ibuprofen [extracellular space]. beta-glucuronidase reaction product export,S-carboxy ibuprofen, no gene assigned.
- calcium(2+) [extracellular space] + H+ [cytosol] → calcium(2+) [cytosol] + H+ [extracellular space]. Calcium transport via proton antiport, irreversible, no gene assigned.
- Carbamazepine Glucuronide [extracellular space] → Carbamazepine Glucuronide [cytosol]. transport of D-Glucuronate Carbamazepine Glucuronide, encoded by 1154846.3.1047_58.peg.
- Carbamazepine [cytosol] → Carbamazepine [extracellular space]. beta-glucuronidase reaction product export Carbamazepine, no gene assigned.
- CD6168 Glucuronide [extracellular space] → CD6168 Glucuronide [cytosol]. transport of D-Glucuronate CD6168 Glucuronide, encoded by 1154846.3.1047_58.peg.
- CD6168 [cytosol] → CD6168 [extracellular space]. beta-glucuronidase reaction product export CD6168, no gene assigned.
- cellobiose [extracellular space] + Phosphoenolpyruvate [cytosol] → 6-Phospho-beta-D-glucosyl-(1,4)-D-glucose [cytosol] + Pyruvate [cytosol]. cellobiose transport via PEPPyr PTS, encoded by (SAG0122_RS113790 and SAG0122_RS113800) or SAG0122_RS113795.
- ATP [cytosol] + L-cysteinylglycine [extracellular space] + H2O [cytosol] → ADP [cytosol] + L-cysteinylglycine [cytosol] + H+ [cytosol] + phosphate [cytosol]. L-cysteinylglycine transport via ABC system, encoded by SAG0122_RS113505 or (SAG0122_RS116840 or SAG0122_RS113495) or (SAG0122_RS116845 or SAG0122_RS113500) or SAG0122_RS113485.
- Chloramphenicol 3-Glucuronide [extracellular space] → Chloramphenicol 3-Glucuronide [cytosol]. transport of D-Glucuronate Chloramphenicol 3-Glucuronide, encoded by 1154846.3.1047_58.peg.
- Chloramphenicol [cytosol] → Chloramphenicol [extracellular space]. beta-glucuronidase reaction product export Chloramphenicol, no gene assigned.
- ATP [cytosol] + Choline [extracellular space] + H2O [cytosol] → ADP [cytosol] + Choline [cytosol] + H+ [cytosol] + phosphate [cytosol]. choline transport via ABC system, encoded by SAG0122_RS117435 and SAG0122_RS117430 and SAG0122_RS117425 and SAG0122_RS117440.
- ATP [cytosol] + Choline sulfate [extracellular space] + H2O [cytosol] → ADP [cytosol] + Choline sulfate [cytosol] + H+ [cytosol] + phosphate [cytosol]. Choline ABC transport, encoded by SAG0122_RS117430 and SAG0122_RS117435 and SAG0122_RS117425 and SAG0122_RS117440.
- Carboxycelecoxib Glucuronide [extracellular space] → Carboxycelecoxib Glucuronide [cytosol]. transport of D-Glucuronate Carboxycelecoxib Glucuronide, encoded by 1154846.3.1047_58.peg.
- Carboxycelecoxib [cytosol] → Carboxycelecoxib [extracellular space]. beta-glucuronidase reaction product export Carboxycelecoxib, no gene assigned.
- Celecoxib Glucuronide [extracellular space] → Celecoxib Glucuronide [cytosol]. transport of D-Glucuronate Celecoxib Glucuronide, encoded by 1154846.3.1047_58.peg.
- Celecoxib [cytosol] → Celecoxib [extracellular space]. beta-glucuronidase reaction product export Celecoxib, no gene assigned.
- Clopidogrel Carboxylic Acid [cytosol] → Clopidogrel Carboxylic Acid [extracellular space]. beta-glucuronidase reaction product export Clopidogrel Carboxylic Acid, no gene assigned.
- Clopidogrel Acyl-Beta-D-Glucuronide [extracellular space] → Clopidogrel Acyl-Beta-D-Glucuronide [cytosol]. transport of D-Glucuronate Clopidogrel Acyl-Beta-D-Glucuronide, encoded by 1154846.3.1047_58.peg.
- CO2 [extracellular space] ⇌ CO2 [cytosol]. CO2 Transporter via Diffusion, no gene assigned.
- Co2+ [cytosol] ⇌ Co2+ [extracellular space]. cobalt transport in/out via permease (no H+), encoded by SAG0122_RS110545 or SAG0122_RS111590.
- ATP [cytosol] + L-Carnitine [extracellular space] + H2O [cytosol] → ADP [cytosol] + L-Carnitine [cytosol] + H+ [cytosol] + phosphate [cytosol]. L-carnitine transport via ABC system, encoded by SAG0122_RS117435 and SAG0122_RS117430 and SAG0122_RS117425 and SAG0122_RS117440.
- cerivastatin-M1 [cytosol] → cerivastatin-M1 [extracellular space]. beta-glucuronidase reaction product export cerivastatin-M1, no gene assigned.
- cerivastatin-M23 [cytosol] → cerivastatin-M23 [extracellular space]. beta-glucuronidase reaction product export cerivastatin-M23, no gene assigned.
- ATP [cytosol] + crotonobetaine [extracellular space] + H2O [cytosol] → ADP [cytosol] + crotonobetaine [cytosol] + H+ [cytosol] + phosphate [cytosol]. Crotono-betaine ABC transport, encoded by SAG0122_RS112005 and SAG0122_RS112010 and SAG0122_RS112005.
- cerivastatin-M1-glucuronide [extracellular space] → cerivastatin-M1-glucuronide [cytosol]. transport of D-Glucuronate cerivastatin-M1-glucuronide, encoded by 1154846.3.1047_58.peg.
- cerivastatin-M23-glucuronide [extracellular space] → cerivastatin-M23-glucuronide [cytosol]. transport of D-Glucuronate cerivastatin-M23-glucuronide, encoded by 1154846.3.1047_58.peg.
- ATP [cytosol] + L-cysteine [extracellular space] + H2O [cytosol] → ADP [cytosol] + L-cysteine [cytosol] + H+ [cytosol] + phosphate [cytosol]. L-cysteine transport via ABC system (EC 3.6.3.21), encoded by 1154846.3.1165_20.peg or 1154846.3.1166_19.peg or 1154846.3.1387_19.peg.
- Deaminated Amiodarone Glucuronide (M14) [extracellular space] → Deaminated Amiodarone Glucuronide (M14) [cytosol]. transport of D-Glucuronate Deaminated Amiodarone Glucuronide (M14), encoded by 1154846.3.1047_58.peg.